One subsystem of AGORA 1.03 Bacteroides oleiciplenus YIT 12058, a genome-scale metabolic model of Bacteroides oleiciplenus YIT 12058: 8 reactions and 60 genes.

- H2O + Lactose 6-phosphate -> 6-Phospho-D-galactose + beta D-glucose in the cytosol. 6-phospho-beta-galactosidase, encoded by g.27474.CDS.5501.
- 6-Phospho-D-galactose <-> D-Tagatose 6-phosphate in the cytosol. galactose-6-phosphate isomerase, encoded by g.27474.CDS.3004.
- 2-Dehydro-3-deoxy-D-galactonate 6-phosphate <-> Glyceraldehyde 3-phosphate + pyruvate in the cytosol. 2-dehydro-3-deoxy-6-phosphogalactonate aldolase (EC 4.1.2.21, 4.1.2.55), encoded by g.27474.CDS.3162.
- H2O + Lactose -> D-Galactose + D-glucose in the cytosol. b-galactosidase (EC 3.2.1.108, 3.2.1.23), encoded by (g.27474.CDS.4090 or g.27474.CDS.1955 or g.27474.CDS.4268 or g.27474.CDS.4412 or g.27474.CDS.2133 or g.27474.CDS.1923 or g.27474.CDS.4723 or g.27474.CDS.5410 or g.27474.CDS.4324 or g.27474.CDS.1253 or g.27474.CDS.5261 or g.27474.CDS.666 or g.27474.CDS.3132 or g.27474.CDS.2411 or g.27474.CDS.2278 or g.27474.CDS.2294 or g.27474.CDS.3156 or g.27474.CDS.4783 or g.27474.CDS.3700 or g.27474.CDS.2526 or g.27474.CDS.3153 or g.27474.CDS.3280 or g.27474.CDS.3689 or g.27474.CDS.2482 or g.27474.CDS.3097 or g.27474.CDS.2215 or g.27474.CDS.4301 or g.27474.CDS.4357 or g.27474.CDS.3313 or g.27474.CDS.2298 or g.27474.CDS.2347 or g.27474.CDS.2078 or g.27474.CDS.4068 or g.27474.CDS.2027 or g.27474.CDS.3414 or g.27474.CDS.4076 or g.27474.CDS.2604 or g.27474.CDS.3990 or g.27474.CDS.2690 or g.27474.CDS.1339 or g.27474.CDS.1303 or g.27474.CDS.5495 or g.27474.CDS.2170 or g.27474.CDS.3574 or g.27474.CDS.2462 or g.27474.CDS.2359 or g.27474.CDS.1653 or g.27474.CDS.4223 or g.27474.CDS.3003 or g.27474.CDS.1660 or g.27474.CDS.3555) or (g.27474.CDS.3280 or g.27474.CDS.3153 or g.27474.CDS.3689 or g.27474.CDS.2482 or g.27474.CDS.3097 or g.27474.CDS.4301 or g.27474.CDS.2215 or g.27474.CDS.4357 or g.27474.CDS.2294 or g.27474.CDS.3156 or g.27474.CDS.4783 or g.27474.CDS.2526 or g.27474.CDS.3700 or g.27474.CDS.1253 or g.27474.CDS.666 or g.27474.CDS.5261 or g.27474.CDS.3132 or g.27474.CDS.2411 or g.27474.CDS.2278 or g.27474.CDS.4090 or g.27474.CDS.1955 or g.27474.CDS.4412 or g.27474.CDS.4268 or g.27474.CDS.2133 or g.27474.CDS.5410 or g.27474.CDS.1923 or g.27474.CDS.4723 or g.27474.CDS.4324 or g.27474.CDS.2462 or g.27474.CDS.2359 or g.27474.CDS.1653 or g.27474.CDS.4223 or g.27474.CDS.1660 or g.27474.CDS.3003 or g.27474.CDS.3555 or g.27474.CDS.5495 or g.27474.CDS.2170 or g.27474.CDS.3574 or g.27474.CDS.3990 or g.27474.CDS.2690 or g.27474.CDS.1339 or g.27474.CDS.1303 or g.27474.CDS.3313 or g.27474.CDS.2298 or g.27474.CDS.2347 or g.27474.CDS.2078 or g.27474.CDS.4068 or g.27474.CDS.2027 or g.27474.CDS.4076 or g.27474.CDS.3414 or g.27474.CDS.2604).
- ATP + D-Galactose -> ADP + (2R,3R,4S,5R,6R)-3,4,5-trihydroxy-6-(hydroxymethyl)oxan-2-yl phosphate + H+ in the cytosol. Galactokinase, encoded by g.27474.CDS.3580.
- (2R,3R,4S,5R,6R)-3,4,5-trihydroxy-6-(hydroxymethyl)oxan-2-yl phosphate + UDPglucose <-> D-Glucose 1-phosphate + UDP-D-galactose(2-) in the cytosol. UDPglucose-Hexose-1-Phosphate Uridylyltransferase (EC 2.7.7.12), no gene assigned.
- D-Glucose 1-phosphate + H+ + UTP <-> Diphosphate + UDPglucose in the cytosol. UTP-Glucose-1-Phosphate Uridylyltransferase, encoded by unknown gene.
- UDPglucose <-> UDP-D-galactose(2-) in the cytosol. UDPglucose 4-Epimerase (EC 5.1.3.2), encoded by g.27474.CDS.1720 or g.27474.CDS.1755 or g.27474.CDS.4558 or g.27474.CDS.811 or g.27474.CDS.469.

Genes: g.27474.CDS.5501, g.27474.CDS.3162, g.27474.CDS.3004, g.27474.CDS.3580, g.27474.CDS.4090, g.27474.CDS.1955, g.27474.CDS.4268, g.27474.CDS.4412, g.27474.CDS.2133, g.27474.CDS.1923, g.27474.CDS.4723, g.27474.CDS.5410, g.27474.CDS.4324, g.27474.CDS.1253, g.27474.CDS.5261, g.27474.CDS.666, g.27474.CDS.3132, g.27474.CDS.2411, g.27474.CDS.2278, g.27474.CDS.2294, g.27474.CDS.3156, g.27474.CDS.4783, g.27474.CDS.3700, g.27474.CDS.2526, g.27474.CDS.3153, g.27474.CDS.3280, g.27474.CDS.3689, g.27474.CDS.2482, g.27474.CDS.3097, g.27474.CDS.2215, g.27474.CDS.4301, g.27474.CDS.4357, g.27474.CDS.3313, g.27474.CDS.2298, g.27474.CDS.2347, g.27474.CDS.2078, g.27474.CDS.4068, g.27474.CDS.2027, g.27474.CDS.3414, g.27474.CDS.4076, g.27474.CDS.2604, g.27474.CDS.3990, g.27474.CDS.2690, g.27474.CDS.1339, g.27474.CDS.1303, g.27474.CDS.5495, g.27474.CDS.2170, g.27474.CDS.3574, g.27474.CDS.2462, g.27474.CDS.2359, g.27474.CDS.1653, g.27474.CDS.4223, g.27474.CDS.3003, g.27474.CDS.1660, g.27474.CDS.3555, g.27474.CDS.1720, g.27474.CDS.1755, g.27474.CDS.4558, g.27474.CDS.811, g.27474.CDS.469

Subsystem: Galactose metabolism